Lactobacillus delbrueckii subsp. lactis DSM 20072 (Tjmoutinho/Lactobacillus): Transport
Organism: Lactobacillus delbrueckii subsp. lactis DSM 20072
94 reactions and 73 genes.
The model file names no subsystems; reactions are grouped by the subsystem or pathway that their identifiers have in BiGG, VMH, KEGG or MetaCyc, so a group may be only a fragment of its pathway.

1. L-methionine R-oxide transport via ABC system (rxn05614_c)
   H2O [cytosol] + ATP [cytosol] + L-methionine R-oxide [extracellular] → ADP [cytosol] + Phosphate [cytosol] + H+ [cytosol] + L-methionine R-oxide [cytosol]
   Genes: (888027_._6_._peg_._1544 or 888027_._6_._peg_._1562) and 888027_._6_._peg_._1559

2. Lead (Pb+2) ABC transporter (rxn10344_c)
   H2O [cytosol] + ATP [cytosol] + Pb [cytosol] → ADP [cytosol] + Phosphate [cytosol] + H+ [cytosol] + Pb [extracellular]
   Genes: 888027_._6_._peg_._16 or 888027_._6_._peg_._316

3. glycine transport in/out via proton symport (rxn05582_c), EC 2.A.3.1.-
   Glycine [extracellular] + H+ [extracellular] ⇌ Glycine [cytosol] + H+ [cytosol]
   Genes: 888027_._6_._peg_._1055

4. oligopeptide-transporting ATPase (rxn05542_c), EC 3.6.3.23, 3.A.1.5.-
   H2O [cytosol] + ATP [cytosol] + L-alanylglycine [extracellular] → ADP [cytosol] + Phosphate [cytosol] + H+ [cytosol] + L-alanylglycine [cytosol]
   Genes: 888027_._6_._peg_._1441 or 888027_._6_._peg_._1439 or 888027_._6_._peg_._1440 or (888027_._6_._peg_._1362 or 888027_._6_._peg_._1363 or 888027_._6_._peg_._1370 or 888027_._6_._peg_._1504 or 888027_._6_._peg_._1761 or 888027_._6_._peg_._1762 or 888027_._6_._peg_._198 or 888027_._6_._peg_._199 or 888027_._6_._peg_._231 or 888027_._6_._peg_._286 or 888027_._6_._peg_._287 or 888027_._6_._peg_._288 or 888027_._6_._peg_._290 or 888027_._6_._peg_._354 or 888027_._6_._peg_._355 or 888027_._6_._peg_._356 or 888027_._6_._peg_._357 or 888027_._6_._peg_._465 or 888027_._6_._peg_._467 or 888027_._6_._peg_._585 or 888027_._6_._peg_._586 or 888027_._6_._peg_._619 or 888027_._6_._peg_._735 or 888027_._6_._peg_._910)

5. Dipeptide transport via ABC system (ala-thr) (rxn05545_c), EC 3.A.1.5.-
   H2O [cytosol] + ATP [cytosol] + ala-L-Thr-L [extracellular] → ADP [cytosol] + Phosphate [cytosol] + H+ [cytosol] + ala-L-Thr-L [cytosol]
   Genes: 888027_._6_._peg_._1441 or 888027_._6_._peg_._1439 or 888027_._6_._peg_._1440 or (888027_._6_._peg_._1362 or 888027_._6_._peg_._1363 or 888027_._6_._peg_._1370 or 888027_._6_._peg_._1504 or 888027_._6_._peg_._1761 or 888027_._6_._peg_._1762 or 888027_._6_._peg_._198 or 888027_._6_._peg_._199 or 888027_._6_._peg_._231 or 888027_._6_._peg_._286 or 888027_._6_._peg_._287 or 888027_._6_._peg_._288 or 888027_._6_._peg_._290 or 888027_._6_._peg_._354 or 888027_._6_._peg_._355 or 888027_._6_._peg_._356 or 888027_._6_._peg_._357 or 888027_._6_._peg_._465 or 888027_._6_._peg_._467 or 888027_._6_._peg_._585 or 888027_._6_._peg_._586 or 888027_._6_._peg_._619 or 888027_._6_._peg_._735 or 888027_._6_._peg_._910)

6. Dipeptide transport via ABC system (ala-glu) (rxn05541_c), EC 3.A.1.5.-
   H2O [cytosol] + ATP [cytosol] + ala-L-glu-L [extracellular] → ADP [cytosol] + Phosphate [cytosol] + H+ [cytosol] + ala-L-glu-L [cytosol]
   Genes: 888027_._6_._peg_._1441 or 888027_._6_._peg_._1439 or 888027_._6_._peg_._1440 or (888027_._6_._peg_._1362 or 888027_._6_._peg_._1363 or 888027_._6_._peg_._1370 or 888027_._6_._peg_._1504 or 888027_._6_._peg_._1761 or 888027_._6_._peg_._1762 or 888027_._6_._peg_._198 or 888027_._6_._peg_._199 or 888027_._6_._peg_._231 or 888027_._6_._peg_._286 or 888027_._6_._peg_._287 or 888027_._6_._peg_._288 or 888027_._6_._peg_._290 or 888027_._6_._peg_._354 or 888027_._6_._peg_._355 or 888027_._6_._peg_._356 or 888027_._6_._peg_._357 or 888027_._6_._peg_._465 or 888027_._6_._peg_._467 or 888027_._6_._peg_._585 or 888027_._6_._peg_._586 or 888027_._6_._peg_._619 or 888027_._6_._peg_._735 or 888027_._6_._peg_._910)

7. salicin transport via PEP:Pyr PTS (rxn05647_c)
   Phosphoenolpyruvate [cytosol] + Salicin [extracellular] ⇌ Pyruvate [cytosol] + Salicin-6P [cytosol]
   Genes: 888027_._6_._peg_._89

8. D-glucosamine transport via PEP:Pyr PTS (rxn05569_c)
   Phosphoenolpyruvate [cytosol] + GLUM [extracellular] ⇌ Pyruvate [cytosol] + D-Glucosamine phosphate [cytosol]
   Genes: 888027_._6_._peg_._89

9. D-fructose transport via PEP:Pyr PTS (rxn05560_c)
   Phosphoenolpyruvate [cytosol] + D-Fructose [extracellular] ⇌ Pyruvate [cytosol] + D-fructose-1-phosphate [cytosol]
   Genes: 888027_._6_._peg_._1336 and 888027_._6_._peg_._1336 and 888027_._6_._peg_._1336 and 888027_._6_._peg_._89

10. mannitol transport via PEP:Pyr PTS (rxn05617_c)
   Phosphoenolpyruvate [cytosol] + D-Mannitol [extracellular] ⇌ Pyruvate [cytosol] + D-mannitol-1-phosphate [cytosol]
   Genes: 888027_._6_._peg_._1246 and 888027_._6_._peg_._1247 and 888027_._6_._peg_._1247 and 888027_._6_._peg_._89

11. maltose transport via PEP:Pyr PTS (rxn05607_c)
   Phosphoenolpyruvate [cytosol] + Maltose [extracellular] ⇌ Pyruvate [cytosol] + maltose-6-phosphate [cytosol]
   Genes: 888027_._6_._peg_._89

12. sucrose transport via PEP:Pyr PTS (rxn05655_c)
   Phosphoenolpyruvate [cytosol] + Sucrose [extracellular] ⇌ Pyruvate [cytosol] + 6-Phosphosucrose [cytosol]
   Genes: 888027_._6_._peg_._1390 and 888027_._6_._peg_._1390 and 888027_._6_._peg_._89

13. Galactitol transport via PEP:Pyr PTS (rxn05567_c)
   Phosphoenolpyruvate [cytosol] + Dulcose [extracellular] ⇌ Pyruvate [cytosol] + Galactitol 1-phosphate [cytosol]
   Genes: 888027_._6_._peg_._89

14. N-Acetyl-D-glucosamine transport via PEP:Pyr PTS (rxn05485_c)
   Phosphoenolpyruvate [cytosol] + N-Acetyl-D-glucosamine [extracellular] ⇌ Pyruvate [cytosol] + N-Acetyl-D-glucosamine 6-phosphate [cytosol]
   Genes: 888027_._6_._peg_._89

15. arbutin transport via PEP:Pyr PTS (rxn05501_c)
   Phosphoenolpyruvate [cytosol] + Ursin [extracellular] ⇌ Pyruvate [cytosol] + Arbutin-6P [cytosol]
   Genes: 888027_._6_._peg_._89

16. Lactose transport via PEP:Pyr PTS (rxn10865_c)
   Phosphoenolpyruvate [cytosol] + LACT [extracellular] ⇌ Pyruvate [cytosol] + Lactose-6-phosphate [cytosol]
   Genes: 888027_._6_._peg_._104 or 888027_._6_._peg_._102 or 888027_._6_._peg_._104

17. D-sorbitol transport via PEP:Pyr PTS (rxn10184_c)
   Phosphoenolpyruvate [cytosol] + Sorbitol [extracellular] ⇌ Pyruvate [cytosol] + Sorbitol 6-phosphate [cytosol]
   Genes: 888027_._6_._peg_._89

18. D-mannose transport via PEP:Pyr PTS (rxn05610_c)
   Phosphoenolpyruvate [cytosol] + D-Mannose [extracellular] ⇌ Pyruvate [cytosol] + D-mannose-6-phosphate [cytosol]
   Genes: 888027_._6_._peg_._1060 or (888027_._6_._peg_._1061 and 888027_._6_._peg_._1062 and 888027_._6_._peg_._1062 and 888027_._6_._peg_._89)

19. D-glucose transport via PEP:Pyr PTS (rxn05226_c)
   D-Glucose [extracellular] + Phosphoenolpyruvate [cytosol] ⇌ Pyruvate [cytosol] + D-glucose-6-phosphate [cytosol]
   Genes: 888027_._6_._peg_._89

20. trehalose transport via PEP:Pyr PTS (rxn02005_c)
   Phosphoenolpyruvate [cytosol] + TRHL [extracellular] ⇌ Pyruvate [cytosol] + Trehalose 6-phosphate [cytosol]
   Genes: 888027_._6_._peg_._854 and 888027_._6_._peg_._854 and 888027_._6_._peg_._89

21. cellobiose transport via PEP:Pyr PTS (rxn05518_c)
   Phosphoenolpyruvate [cytosol] + CELB [extracellular] ⇌ Pyruvate [cytosol] + cellobiose 6-phoshate [cytosol]
   Genes: ((888027_._6_._peg_._1713 or 888027_._6_._peg_._778 or 888027_._6_._peg_._812) and 888027_._6_._peg_._176) or 888027_._6_._peg_._175

22. Cadmium-translocating P-type ATPase (rxn05516_c), EC 3.6.3.3, 3.6.3.46, 3.A.3.-.-
   H2O [cytosol] + ATP [cytosol] + Cd2+ [cytosol] → ADP [cytosol] + Phosphate [cytosol] + H+ [cytosol] + Cd2+ [extracellular]
   Genes: 888027_._6_._peg_._16 or 888027_._6_._peg_._316

23. H2Ot5 (rxn05319_c)
   H2O [cytosol] → H2O [extracellular]

24. oligopeptide-transporting ATPase (rxn05539_c), EC 3.6.3.23, 3.A.1.5.-
   H2O [cytosol] + ATP [cytosol] + Cys-Gly [extracellular] → ADP [cytosol] + Phosphate [cytosol] + H+ [cytosol] + Cys-Gly [cytosol]
   Genes: 888027_._6_._peg_._1441 or 888027_._6_._peg_._1439 or 888027_._6_._peg_._1440 or (888027_._6_._peg_._1362 or 888027_._6_._peg_._1363 or 888027_._6_._peg_._1370 or 888027_._6_._peg_._1504 or 888027_._6_._peg_._1761 or 888027_._6_._peg_._1762 or 888027_._6_._peg_._198 or 888027_._6_._peg_._199 or 888027_._6_._peg_._231 or 888027_._6_._peg_._286 or 888027_._6_._peg_._287 or 888027_._6_._peg_._288 or 888027_._6_._peg_._290 or 888027_._6_._peg_._354 or 888027_._6_._peg_._355 or 888027_._6_._peg_._356 or 888027_._6_._peg_._357 or 888027_._6_._peg_._465 or 888027_._6_._peg_._467 or 888027_._6_._peg_._585 or 888027_._6_._peg_._586 or 888027_._6_._peg_._619 or 888027_._6_._peg_._735 or 888027_._6_._peg_._910)

25. Ammonia transport via diffusion (rxn05466_c)
   NH3 [extracellular] ⇌ NH3 [cytosol]
   Genes: 888027_._6_._peg_._1032

26. oligopeptide-transporting ATPase (rxn05535_c), EC 3.6.3.23, 3.A.1.5.-
   H2O [cytosol] + ATP [cytosol] + Gly-Met [extracellular] → ADP [cytosol] + Phosphate [cytosol] + H+ [cytosol] + Gly-Met [cytosol]
   Genes: 888027_._6_._peg_._1441 or 888027_._6_._peg_._1439 or 888027_._6_._peg_._1440 or (888027_._6_._peg_._1362 or 888027_._6_._peg_._1363 or 888027_._6_._peg_._1370 or 888027_._6_._peg_._1504 or 888027_._6_._peg_._1761 or 888027_._6_._peg_._1762 or 888027_._6_._peg_._198 or 888027_._6_._peg_._199 or 888027_._6_._peg_._231 or 888027_._6_._peg_._286 or 888027_._6_._peg_._287 or 888027_._6_._peg_._288 or 888027_._6_._peg_._290 or 888027_._6_._peg_._354 or 888027_._6_._peg_._355 or 888027_._6_._peg_._356 or 888027_._6_._peg_._357 or 888027_._6_._peg_._465 or 888027_._6_._peg_._467 or 888027_._6_._peg_._585 or 888027_._6_._peg_._586 or 888027_._6_._peg_._619 or 888027_._6_._peg_._735 or 888027_._6_._peg_._910)

27. phosphate-transporting ATPase (rxn05145_c), EC 3.6.3.27, 3.A.1.7.-, 7.3.2.1
   H2O [cytosol] + ATP [cytosol] + Phosphate [extracellular] ⇌ ADP [cytosol] + 2 Phosphate [cytosol] + H+ [cytosol]
   Genes: 888027_._6_._peg_._1825 and 888027_._6_._peg_._1826 and 888027_._6_._peg_._1827 and 888027_._6_._peg_._1828

28. nonpolar-amino-acid-transporting ATPase (rxn05219_c), EC 3.6.3.22
   H2O [cytosol] + ATP [cytosol] + L-Methionine [extracellular] → ADP [cytosol] + Phosphate [cytosol] + L-Methionine [cytosol] + H+ [cytosol]
   Genes: (888027_._6_._peg_._1544 or 888027_._6_._peg_._1562) and 888027_._6_._peg_._1559

29. Choline ABC transport (rxn05184_c)
   H2O [cytosol] + ATP [cytosol] + Choline sulfate [extracellular] → ADP [cytosol] + Phosphate [cytosol] + H+ [cytosol] + Choline sulfate [cytosol]
   Genes: 888027_._6_._peg_._239

30. zinc transport via ABC system (rxn05150_c), EC 3.A.1.15.-, 7.2.2.s
   H2O [cytosol] + ATP [cytosol] + Zn2+ [extracellular] → ADP [cytosol] + Phosphate [cytosol] + Zn2+ [cytosol] + H+ [cytosol]
   Genes: 888027_._6_._peg_._1338

31. choline transport via ABC system (rxn05159_c)
   H2O [cytosol] + ATP [cytosol] + Choline [extracellular] → ADP [cytosol] + Phosphate [cytosol] + H+ [cytosol] + Choline [cytosol]
   Genes: 888027_._6_._peg_._239

32. oligopeptide-transporting ATPase (rxn05533_c), EC 3.6.3.23, 3.A.1.5.-
   H2O [cytosol] + ATP [cytosol] + ala-L-asp-L [extracellular] → ADP [cytosol] + Phosphate [cytosol] + H+ [cytosol] + ala-L-asp-L [cytosol]
   Genes: 888027_._6_._peg_._1441 or 888027_._6_._peg_._1439 or 888027_._6_._peg_._1440 or (888027_._6_._peg_._1362 or 888027_._6_._peg_._1363 or 888027_._6_._peg_._1370 or 888027_._6_._peg_._1504 or 888027_._6_._peg_._1761 or 888027_._6_._peg_._1762 or 888027_._6_._peg_._198 or 888027_._6_._peg_._199 or 888027_._6_._peg_._231 or 888027_._6_._peg_._286 or 888027_._6_._peg_._287 or 888027_._6_._peg_._288 or 888027_._6_._peg_._290 or 888027_._6_._peg_._354 or 888027_._6_._peg_._355 or 888027_._6_._peg_._356 or 888027_._6_._peg_._357 or 888027_._6_._peg_._465 or 888027_._6_._peg_._467 or 888027_._6_._peg_._585 or 888027_._6_._peg_._586 or 888027_._6_._peg_._619 or 888027_._6_._peg_._735 or 888027_._6_._peg_._910)

33. Gly-Phe ABC transporters (rxn12850_c), EC 3.A.1.5.-
   H2O [cytosol] + ATP [cytosol] + Gly-Phe [extracellular] → ADP [cytosol] + Phosphate [cytosol] + H+ [cytosol] + Gly-Phe [cytosol]
   Genes: 888027_._6_._peg_._1441 or 888027_._6_._peg_._1439 or 888027_._6_._peg_._1440 or (888027_._6_._peg_._1362 or 888027_._6_._peg_._1363 or 888027_._6_._peg_._1370 or 888027_._6_._peg_._1504 or 888027_._6_._peg_._1761 or 888027_._6_._peg_._1762 or 888027_._6_._peg_._198 or 888027_._6_._peg_._199 or 888027_._6_._peg_._231 or 888027_._6_._peg_._286 or 888027_._6_._peg_._287 or 888027_._6_._peg_._288 or 888027_._6_._peg_._290 or 888027_._6_._peg_._354 or 888027_._6_._peg_._355 or 888027_._6_._peg_._356 or 888027_._6_._peg_._357 or 888027_._6_._peg_._465 or 888027_._6_._peg_._467 or 888027_._6_._peg_._585 or 888027_._6_._peg_._586 or 888027_._6_._peg_._619 or 888027_._6_._peg_._735 or 888027_._6_._peg_._910)

34. D-serine transport via proton symport (rxn05649_c), EC 2.A.3.1.-
   H+ [extracellular] + D-Serine [extracellular] ⇌ H+ [cytosol] + D-Serine [cytosol]
   Genes: 888027_._6_._peg_._1055

35. SERt2 (rxn05307_c), EC 2.A.42.-.-
   L-Serine [extracellular] + H+ [extracellular] ⇌ L-Serine [cytosol] + H+ [cytosol]
   Genes: 888027_._6_._peg_._1055

36. D-methionine transport via ABC system (rxn05183_c), EC 7.4.2.j
   H2O [cytosol] + ATP [cytosol] + D-Methionine [extracellular] → ADP [cytosol] + Phosphate [cytosol] + H+ [cytosol] + D-Methionine [cytosol]
   Genes: (888027_._6_._peg_._1544 or 888027_._6_._peg_._1562) and 888027_._6_._peg_._1559

37. Butyro-betaine ABC transport (rxn05193_c)
   H2O [cytosol] + ATP [cytosol] + Butyro-betaine [extracellular] → ADP [cytosol] + Phosphate [cytosol] + H+ [cytosol] + Butyro-betaine [cytosol]
   Genes: 888027_._6_._peg_._1148 and 888027_._6_._peg_._1148 and 888027_._6_._peg_._1149

38. Gly-Cys ABC transporters (rxn12848_c), EC 3.A.1.5.-
   H2O [cytosol] + ATP [cytosol] + Gly-Cys [extracellular] → ADP [cytosol] + Phosphate [cytosol] + H+ [cytosol] + Gly-Cys [cytosol]
   Genes: 888027_._6_._peg_._1441 or 888027_._6_._peg_._1439 or 888027_._6_._peg_._1440 or (888027_._6_._peg_._1362 or 888027_._6_._peg_._1363 or 888027_._6_._peg_._1370 or 888027_._6_._peg_._1504 or 888027_._6_._peg_._1761 or 888027_._6_._peg_._1762 or 888027_._6_._peg_._198 or 888027_._6_._peg_._199 or 888027_._6_._peg_._231 or 888027_._6_._peg_._286 or 888027_._6_._peg_._287 or 888027_._6_._peg_._288 or 888027_._6_._peg_._290 or 888027_._6_._peg_._354 or 888027_._6_._peg_._355 or 888027_._6_._peg_._356 or 888027_._6_._peg_._357 or 888027_._6_._peg_._465 or 888027_._6_._peg_._467 or 888027_._6_._peg_._585 or 888027_._6_._peg_._586 or 888027_._6_._peg_._619 or 888027_._6_._peg_._735 or 888027_._6_._peg_._910)

39. Xanthine ion-coupled transport (rxn05202_c), EC 2.A.40.-.-
   H+ [extracellular] + XAN [extracellular] ⇌ H+ [cytosol] + XAN [cytosol]
   Genes: 888027_._6_._peg_._294

40. oligopeptide-transporting ATPase (rxn05547_c), EC 3.6.3.23, 3.A.1.5.-
   H2O [cytosol] + ATP [cytosol] + Gly-Gln [extracellular] → ADP [cytosol] + Phosphate [cytosol] + H+ [cytosol] + Gly-Gln [cytosol]
   Genes: 888027_._6_._peg_._1441 or 888027_._6_._peg_._1439 or 888027_._6_._peg_._1440 or (888027_._6_._peg_._1362 or 888027_._6_._peg_._1363 or 888027_._6_._peg_._1370 or 888027_._6_._peg_._1504 or 888027_._6_._peg_._1761 or 888027_._6_._peg_._1762 or 888027_._6_._peg_._198 or 888027_._6_._peg_._199 or 888027_._6_._peg_._231 or 888027_._6_._peg_._286 or 888027_._6_._peg_._287 or 888027_._6_._peg_._288 or 888027_._6_._peg_._290 or 888027_._6_._peg_._354 or 888027_._6_._peg_._355 or 888027_._6_._peg_._356 or 888027_._6_._peg_._357 or 888027_._6_._peg_._465 or 888027_._6_._peg_._467 or 888027_._6_._peg_._585 or 888027_._6_._peg_._586 or 888027_._6_._peg_._619 or 888027_._6_._peg_._735 or 888027_._6_._peg_._910)

41. riboflavin transport in via proton symport (rxn05645_c)
   H+ [extracellular] + Riboflavin [extracellular] ⇌ H+ [cytosol] + Riboflavin [cytosol]
   Genes: 888027_._6_._peg_._1642

42. D-alanine transport via proton symport (rxn05494_c), EC 2.A.3.1.-
   H+ [extracellular] + D-Alanine [extracellular] ⇌ H+ [cytosol] + D-Alanine [cytosol]
   Genes: 888027_._6_._peg_._1055 or 888027_._6_._peg_._1055

43. Glycine betaine transport via ABC system (rxn05181_c), EC 3.A.1.12.-
   H2O [cytosol] + ATP [cytosol] + BET [extracellular] → ADP [cytosol] + Phosphate [cytosol] + H+ [cytosol] + BET [cytosol]
   Genes: (888027_._6_._peg_._1148 and 888027_._6_._peg_._1148 and 888027_._6_._peg_._1149) or 888027_._6_._peg_._1149

44. Gly-Try ABC transporters (rxn12851_c), EC 3.A.1.5.-
   H2O [cytosol] + ATP [cytosol] + Gly-Tyr [extracellular] → ADP [cytosol] + Phosphate [cytosol] + H+ [cytosol] + Gly-Tyr [cytosol]
   Genes: 888027_._6_._peg_._1441 or 888027_._6_._peg_._1439 or 888027_._6_._peg_._1440 or (888027_._6_._peg_._1362 or 888027_._6_._peg_._1363 or 888027_._6_._peg_._1370 or 888027_._6_._peg_._1504 or 888027_._6_._peg_._1761 or 888027_._6_._peg_._1762 or 888027_._6_._peg_._198 or 888027_._6_._peg_._199 or 888027_._6_._peg_._231 or 888027_._6_._peg_._286 or 888027_._6_._peg_._287 or 888027_._6_._peg_._288 or 888027_._6_._peg_._290 or 888027_._6_._peg_._354 or 888027_._6_._peg_._355 or 888027_._6_._peg_._356 or 888027_._6_._peg_._357 or 888027_._6_._peg_._465 or 888027_._6_._peg_._467 or 888027_._6_._peg_._585 or 888027_._6_._peg_._586 or 888027_._6_._peg_._619 or 888027_._6_._peg_._735 or 888027_._6_._peg_._910)

45. ATP phosphohydrolase (ferric-ion-transporting) (rxn05195_c), EC 3.6.3.30, 7.2.2.e
   H2O [cytosol] + ATP [cytosol] + fe3 [extracellular] → ADP [cytosol] + Phosphate [cytosol] + H+ [cytosol] + fe3 [cytosol]

46. Proton sodium antiport (rxn05209_c)
   H+ [cytosol] + Na+ [extracellular] ⇌ H+ [extracellular] + Na+ [cytosol]
   Genes: 888027_._6_._peg_._562 or (888027_._6_._peg_._462 and 888027_._6_._peg_._562)

47. cobalt transport in/out via permease (no H+) (rxn10474_c)
   Co2+ [cytosol] ⇌ Co2+ [extracellular]
   Genes: 888027_._6_._peg_._949

48. arsenobetaine transport in via ABC system (rxn05504_c)
   H2O [cytosol] + ATP [cytosol] + ARSENOBETAINE [extracellular] → ADP [cytosol] + Phosphate [cytosol] + H+ [cytosol] + ARSENOBETAINE [cytosol]
   Genes: 888027_._6_._peg_._1148 and 888027_._6_._peg_._1148 and 888027_._6_._peg_._1149

49. L-methionine S-oxide transport via ABC system (rxn05613_c)
   H2O [cytosol] + ATP [cytosol] + L-Methionine S-oxide [extracellular] → ADP [cytosol] + Phosphate [cytosol] + H+ [cytosol] + L-Methionine S-oxide [cytosol]
   Genes: (888027_._6_._peg_._1544 or 888027_._6_._peg_._1562) and 888027_._6_._peg_._1559

50. Mercury (Hg+2) ABC transporter (rxn10343_c)
   H2O [cytosol] + ATP [cytosol] + Hg2+ [cytosol] → ADP [cytosol] + Phosphate [cytosol] + H+ [cytosol] + Hg2+ [extracellular]
   Genes: 888027_._6_._peg_._16 or 888027_._6_._peg_._316

51. oligopeptide-transporting ATPase (rxn05544_c), EC 3.6.3.23, 3.A.1.5.-
   H2O [cytosol] + ATP [cytosol] + Ala-Leu [extracellular] → ADP [cytosol] + Phosphate [cytosol] + H+ [cytosol] + Ala-Leu [cytosol]
   Genes: 888027_._6_._peg_._1441 or 888027_._6_._peg_._1439 or 888027_._6_._peg_._1440 or (888027_._6_._peg_._1362 or 888027_._6_._peg_._1363 or 888027_._6_._peg_._1370 or 888027_._6_._peg_._1504 or 888027_._6_._peg_._1761 or 888027_._6_._peg_._1762 or 888027_._6_._peg_._198 or 888027_._6_._peg_._199 or 888027_._6_._peg_._231 or 888027_._6_._peg_._286 or 888027_._6_._peg_._287 or 888027_._6_._peg_._288 or 888027_._6_._peg_._290 or 888027_._6_._peg_._354 or 888027_._6_._peg_._355 or 888027_._6_._peg_._356 or 888027_._6_._peg_._357 or 888027_._6_._peg_._465 or 888027_._6_._peg_._467 or 888027_._6_._peg_._585 or 888027_._6_._peg_._586 or 888027_._6_._peg_._619 or 888027_._6_._peg_._735 or 888027_._6_._peg_._910)

52. oligopeptide-transporting ATPase (rxn05537_c), EC 3.6.3.23
   H2O [cytosol] + ATP [cytosol] + gly-asp-L [extracellular] → ADP [cytosol] + Phosphate [cytosol] + H+ [cytosol] + gly-asp-L [cytosol]
   Genes: 888027_._6_._peg_._1441 or 888027_._6_._peg_._1439 or 888027_._6_._peg_._1440 or (888027_._6_._peg_._1362 or 888027_._6_._peg_._1363 or 888027_._6_._peg_._1370 or 888027_._6_._peg_._1504 or 888027_._6_._peg_._1761 or 888027_._6_._peg_._1762 or 888027_._6_._peg_._198 or 888027_._6_._peg_._199 or 888027_._6_._peg_._231 or 888027_._6_._peg_._286 or 888027_._6_._peg_._287 or 888027_._6_._peg_._288 or 888027_._6_._peg_._290 or 888027_._6_._peg_._354 or 888027_._6_._peg_._355 or 888027_._6_._peg_._356 or 888027_._6_._peg_._357 or 888027_._6_._peg_._465 or 888027_._6_._peg_._467 or 888027_._6_._peg_._585 or 888027_._6_._peg_._586 or 888027_._6_._peg_._619 or 888027_._6_._peg_._735 or 888027_._6_._peg_._910)

53. Hypoxanthine ion-coupled transport (rxn05201_c)
   H+ [extracellular] + HYXN [extracellular] ⇌ H+ [cytosol] + HYXN [cytosol]
   Genes: 888027_._6_._peg_._1930

54. Crotono-betaine ABC transport (rxn05192_c)
   H2O [cytosol] + ATP [cytosol] + crotonobetaine [extracellular] → ADP [cytosol] + Phosphate [cytosol] + H+ [cytosol] + crotonobetaine [cytosol]
   Genes: 888027_._6_._peg_._1148 and 888027_._6_._peg_._1148 and 888027_._6_._peg_._1149

55. Dipeptide transport via ABC system (gly-pro-L) (rxn05538_c), EC 3.A.1.5.-
   H2O [cytosol] + ATP [cytosol] + gly-pro-L [extracellular] → ADP [cytosol] + Phosphate [cytosol] + H+ [cytosol] + gly-pro-L [cytosol]
   Genes: 888027_._6_._peg_._1441 or 888027_._6_._peg_._1439 or 888027_._6_._peg_._1440 or (888027_._6_._peg_._1362 or 888027_._6_._peg_._1363 or 888027_._6_._peg_._1370 or 888027_._6_._peg_._1504 or 888027_._6_._peg_._1761 or 888027_._6_._peg_._1762 or 888027_._6_._peg_._198 or 888027_._6_._peg_._199 or 888027_._6_._peg_._231 or 888027_._6_._peg_._286 or 888027_._6_._peg_._287 or 888027_._6_._peg_._288 or 888027_._6_._peg_._290 or 888027_._6_._peg_._354 or 888027_._6_._peg_._355 or 888027_._6_._peg_._356 or 888027_._6_._peg_._357 or 888027_._6_._peg_._465 or 888027_._6_._peg_._467 or 888027_._6_._peg_._585 or 888027_._6_._peg_._586 or 888027_._6_._peg_._619 or 888027_._6_._peg_._735 or 888027_._6_._peg_._910)

56. Gly-Leu ABC transporters (rxn12849_c), EC 3.A.1.5.-
   H2O [cytosol] + ATP [cytosol] + Gly-Leu [extracellular] → ADP [cytosol] + Phosphate [cytosol] + H+ [cytosol] + Gly-Leu [cytosol]
   Genes: 888027_._6_._peg_._1441 or 888027_._6_._peg_._1439 or 888027_._6_._peg_._1440 or (888027_._6_._peg_._1362 or 888027_._6_._peg_._1363 or 888027_._6_._peg_._1370 or 888027_._6_._peg_._1504 or 888027_._6_._peg_._1761 or 888027_._6_._peg_._1762 or 888027_._6_._peg_._198 or 888027_._6_._peg_._199 or 888027_._6_._peg_._231 or 888027_._6_._peg_._286 or 888027_._6_._peg_._287 or 888027_._6_._peg_._288 or 888027_._6_._peg_._290 or 888027_._6_._peg_._354 or 888027_._6_._peg_._355 or 888027_._6_._peg_._356 or 888027_._6_._peg_._357 or 888027_._6_._peg_._465 or 888027_._6_._peg_._467 or 888027_._6_._peg_._585 or 888027_._6_._peg_._586 or 888027_._6_._peg_._619 or 888027_._6_._peg_._735 or 888027_._6_._peg_._910)

57. Biotin ABC transporter (rxn05223_c)
   H2O [cytosol] + ATP [cytosol] + BIOT [extracellular] → ADP [cytosol] + Phosphate [cytosol] + H+ [cytosol] + BIOT [cytosol]
   Genes: 888027_._6_._peg_._1597

58. ABC-type manganese permease complex (rxn05149_c), EC 3.6.3.35, 3.A.1.15.-, 7.2.2.c
   H2O [cytosol] + ATP [cytosol] + Mn2+ [extracellular] → ADP [cytosol] + Phosphate [cytosol] + Mn2+ [cytosol] + H+ [cytosol]
   Genes: 888027_._6_._peg_._614

59. O2 transport via diffusion (rxn05468_c)
   O2 [extracellular] ⇌ O2 [cytosol]

60. Dipeptide transport via ABC system (gly-glu) (rxn05534_c)
   H2O [cytosol] + ATP [cytosol] + gly-glu-L [extracellular] → ADP [cytosol] + Phosphate [cytosol] + H+ [cytosol] + gly-glu-L [cytosol]
   Genes: 888027_._6_._peg_._1441 or 888027_._6_._peg_._1439 or 888027_._6_._peg_._1440 or (888027_._6_._peg_._1362 or 888027_._6_._peg_._1363 or 888027_._6_._peg_._1370 or 888027_._6_._peg_._1504 or 888027_._6_._peg_._1761 or 888027_._6_._peg_._1762 or 888027_._6_._peg_._198 or 888027_._6_._peg_._199 or 888027_._6_._peg_._231 or 888027_._6_._peg_._286 or 888027_._6_._peg_._287 or 888027_._6_._peg_._288 or 888027_._6_._peg_._290 or 888027_._6_._peg_._354 or 888027_._6_._peg_._355 or 888027_._6_._peg_._356 or 888027_._6_._peg_._357 or 888027_._6_._peg_._465 or 888027_._6_._peg_._467 or 888027_._6_._peg_._585 or 888027_._6_._peg_._586 or 888027_._6_._peg_._619 or 888027_._6_._peg_._735 or 888027_._6_._peg_._910)

61. oligopeptide-transporting ATPase (rxn05540_c), EC 3.6.3.23, 3.A.1.5.-
   H2O [cytosol] + ATP [cytosol] + Ala-Gln [extracellular] → ADP [cytosol] + Phosphate [cytosol] + H+ [cytosol] + Ala-Gln [cytosol]
   Genes: 888027_._6_._peg_._1441 or 888027_._6_._peg_._1439 or 888027_._6_._peg_._1440 or (888027_._6_._peg_._1362 or 888027_._6_._peg_._1363 or 888027_._6_._peg_._1370 or 888027_._6_._peg_._1504 or 888027_._6_._peg_._1761 or 888027_._6_._peg_._1762 or 888027_._6_._peg_._198 or 888027_._6_._peg_._199 or 888027_._6_._peg_._231 or 888027_._6_._peg_._286 or 888027_._6_._peg_._287 or 888027_._6_._peg_._288 or 888027_._6_._peg_._290 or 888027_._6_._peg_._354 or 888027_._6_._peg_._355 or 888027_._6_._peg_._356 or 888027_._6_._peg_._357 or 888027_._6_._peg_._465 or 888027_._6_._peg_._467 or 888027_._6_._peg_._585 or 888027_._6_._peg_._586 or 888027_._6_._peg_._619 or 888027_._6_._peg_._735 or 888027_._6_._peg_._910)

62. Uracil permease (rxn05197_c), EC 2.A.40.-.-
   H+ [extracellular] + Uracil [extracellular] ⇌ H+ [cytosol] + Uracil [cytosol]
   Genes: 888027_._6_._peg_._1742

63. ATP phosphohydrolase (polar-amino-acid-importing) (rxn05155_c), EC 3.6.3.21, 7.4.2.1
   H2O [cytosol] + ATP [cytosol] + L-Glutamine [extracellular] → ADP [cytosol] + Phosphate [cytosol] + L-Glutamine [cytosol] + H+ [cytosol]
   Genes: 888027_._6_._peg_._1537 or 888027_._6_._peg_._1929

64. Dipeptide transport via ABC system (met-ala) (rxn05536_c), EC 3.A.1.5.-
   H2O [cytosol] + ATP [cytosol] + met-L-ala-L [extracellular] → ADP [cytosol] + Phosphate [cytosol] + H+ [cytosol] + met-L-ala-L [cytosol]
   Genes: 888027_._6_._peg_._1441 or 888027_._6_._peg_._1439 or 888027_._6_._peg_._1440 or (888027_._6_._peg_._1362 or 888027_._6_._peg_._1363 or 888027_._6_._peg_._1370 or 888027_._6_._peg_._1504 or 888027_._6_._peg_._1761 or 888027_._6_._peg_._1762 or 888027_._6_._peg_._198 or 888027_._6_._peg_._199 or 888027_._6_._peg_._231 or 888027_._6_._peg_._286 or 888027_._6_._peg_._287 or 888027_._6_._peg_._288 or 888027_._6_._peg_._290 or 888027_._6_._peg_._354 or 888027_._6_._peg_._355 or 888027_._6_._peg_._356 or 888027_._6_._peg_._357 or 888027_._6_._peg_._465 or 888027_._6_._peg_._467 or 888027_._6_._peg_._585 or 888027_._6_._peg_._586 or 888027_._6_._peg_._619 or 888027_._6_._peg_._735 or 888027_._6_._peg_._910)

65. Dipeptide transport via ABC system (gly-asn) (rxn05546_c), EC 3.A.1.5.-
   H2O [cytosol] + ATP [cytosol] + gly-asn-L [extracellular] → ADP [cytosol] + Phosphate [cytosol] + H+ [cytosol] + gly-asn-L [cytosol]
   Genes: 888027_._6_._peg_._1441 or 888027_._6_._peg_._1439 or 888027_._6_._peg_._1440 or (888027_._6_._peg_._1362 or 888027_._6_._peg_._1363 or 888027_._6_._peg_._1370 or 888027_._6_._peg_._1504 or 888027_._6_._peg_._1761 or 888027_._6_._peg_._1762 or 888027_._6_._peg_._198 or 888027_._6_._peg_._199 or 888027_._6_._peg_._231 or 888027_._6_._peg_._286 or 888027_._6_._peg_._287 or 888027_._6_._peg_._288 or 888027_._6_._peg_._290 or 888027_._6_._peg_._354 or 888027_._6_._peg_._355 or 888027_._6_._peg_._356 or 888027_._6_._peg_._357 or 888027_._6_._peg_._465 or 888027_._6_._peg_._467 or 888027_._6_._peg_._585 or 888027_._6_._peg_._586 or 888027_._6_._peg_._619 or 888027_._6_._peg_._735 or 888027_._6_._peg_._910)

66. Potassium uptake (rxn05206_c), EC 1.A.1.-.-
   K+ [extracellular] ⇌ K+ [cytosol]
   Genes: 888027_._6_._peg_._488

67. oligopeptide-transporting ATPase (rxn05543_c), EC 3.6.3.23, 3.A.1.5.-
   H2O [cytosol] + ATP [cytosol] + Ala-His [extracellular] → ADP [cytosol] + Phosphate [cytosol] + H+ [cytosol] + Ala-His [cytosol]
   Genes: 888027_._6_._peg_._1441 or 888027_._6_._peg_._1439 or 888027_._6_._peg_._1440 or (888027_._6_._peg_._1362 or 888027_._6_._peg_._1363 or 888027_._6_._peg_._1370 or 888027_._6_._peg_._1504 or 888027_._6_._peg_._1761 or 888027_._6_._peg_._1762 or 888027_._6_._peg_._198 or 888027_._6_._peg_._199 or 888027_._6_._peg_._231 or 888027_._6_._peg_._286 or 888027_._6_._peg_._287 or 888027_._6_._peg_._288 or 888027_._6_._peg_._290 or 888027_._6_._peg_._354 or 888027_._6_._peg_._355 or 888027_._6_._peg_._356 or 888027_._6_._peg_._357 or 888027_._6_._peg_._465 or 888027_._6_._peg_._467 or 888027_._6_._peg_._585 or 888027_._6_._peg_._586 or 888027_._6_._peg_._619 or 888027_._6_._peg_._735 or 888027_._6_._peg_._910)

68. thiamine transport via ABC system (rxn05177_c), EC 7.6.2.p
   H2O [cytosol] + ATP [cytosol] + Thiamin [extracellular] → ADP [cytosol] + Phosphate [cytosol] + H+ [cytosol] + Thiamin [cytosol]
   Genes: 888027_._6_._peg_._1821 and 888027_._6_._peg_._1822

69. CO2 transporter via diffusion (rxn05467_c)
   CO2 [extracellular] ⇌ CO2 [cytosol]

70. Heme transport via ABC system (rxn05148_c)
   H2O [cytosol] + ATP [cytosol] + Heme [extracellular] → ADP [cytosol] + Phosphate [cytosol] + Heme [cytosol] + H+ [cytosol]

71. L-lysine reversible transport via proton symport (rxn09674_c)
   L-Lysine [extracellular] + H+ [extracellular] → L-Lysine [cytosol] + H+ [cytosol]

72. M-diaminopimelic acid ABC transport (rxn10145_c), EC 7.4.2.-
   H2O [cytosol] + ATP [cytosol] + meso-2,6-Diaminopimelate [extracellular] → ADP [cytosol] + Phosphate [cytosol] + H+ [cytosol] + meso-2,6-Diaminopimelate [cytosol]

73. Guanosine ion-coupled transport (rxn05204_c)
   H+ [extracellular] + Guanosine [extracellular] → H+ [cytosol] + Guanosine [cytosol]

74. NADH dehydrogenase (demethylmenaquinone-8 & 2.8 protons) (rxn10124_c), EC 1.6.5.3
   NAD [cytosol] + 2.8 H+ [extracellular] + 2-Demethylmenaquinol 8 [cytosol] → NADH [cytosol] + 3.8 H+ [cytosol] + 2-Demethylmenaquinone 8 [cytosol]

75. Menaquinone transport (rxn12664_c)
   Menaquinone 7 [extracellular] → Menaquinone 7 [cytosol]

76. chlorideion transport out via diffusion (rxn10473_c)
   Cl- [extracellular] → Cl- [cytosol]

77. Branched chain amino acid:H+ symporter (Isoleucine) (rxn05244_c)
   H+ [extracellular] + L-Isoleucine [extracellular] → H+ [cytosol] + L-Isoleucine [cytosol]

78. CoA transporter (rxn10832_c)
   CoA [extracellular] → CoA [cytosol]

79. L-valine transport in via proton symport (rxn05669_c)
   H+ [extracellular] + L-Valine [extracellular] → H+ [cytosol] + L-Valine [cytosol]

80. Dephospho-CoA transporter (rxn13781_c)
   2 H+ [extracellular] + Dephospho-CoA [extracellular] → 2 H+ [cytosol] + Dephospho-CoA [cytosol]

81. L-tryptophan transport in via proton symport (rxn05663_c), EC 2.A.3.1.-
   L-Tryptophan [extracellular] + H+ [extracellular] → L-Tryptophan [cytosol] + H+ [cytosol]

82. calcium transport in/out via proton antiporter (rxn05514_c), EC 2.A.19.-.-
   Ca2+ [extracellular] + H+ [cytosol] → Ca2+ [cytosol] + H+ [extracellular]

83. folate transport via proton simport (rxn05255_c)
   H+ [extracellular] + Folate [extracellular] → H+ [cytosol] + Folate [cytosol]

84. sulfate transport in via proton symport (rxn05651_c), EC 2.A.53.-.-
   Sulfate [extracellular] + H+ [extracellular] → Sulfate [cytosol] + H+ [cytosol]

85. Octadecanoate transport via proton symport (rxn10161_c)
   H+ [extracellular] + ocdca [extracellular] → H+ [cytosol] + ocdca [cytosol]

86. Transport of putrescine, extracellular (rxn05687_c)
   H+ [extracellular] + Putrescine [extracellular] → H+ [cytosol] + Putrescine [cytosol]

87. spermidine transport via ABC system (rxn05175_c), EC 3.6.3.31
   H2O [cytosol] + ATP [cytosol] + Spermidine [extracellular] → ADP [cytosol] + Phosphate [cytosol] + H+ [cytosol] + Spermidine [cytosol]

88. NADP transporter (rxn13360_c)
   NADP [extracellular] → NADP [cytosol]

89. Copper transport via ABC system (rxn10481_c)
   H2O [cytosol] + ATP [cytosol] + Cu2+ [extracellular] → ADP [cytosol] + Phosphate [cytosol] + Cu2+ [cytosol] + H+ [cytosol]
   Genes: 888027_._6_._peg_._16 or 888027_._6_._peg_._316

90. Copper-transporting ATPase (rxn05528_c), EC 3.6.3.-, 3.6.3.4, 3.A.3.-.-
   H2O [cytosol] + ATP [cytosol] + Cu2+ [cytosol] → ADP [cytosol] + Phosphate [cytosol] + Cu2+ [extracellular] + H+ [cytosol]
   Genes: 888027_._6_._peg_._16 or 888027_._6_._peg_._316

91. arginine/ornithine antiporter (rxn10131_c)
   L-Arginine [extracellular] + Ornithine [cytosol] ⇌ L-Arginine [cytosol] + Ornithine [extracellular]
   Genes: 888027_._6_._peg_._1731

92. ornithine transport via ABC system (rxn05156_c), EC 3.6.3.21
   H2O [cytosol] + ATP [cytosol] + Ornithine [extracellular] → ADP [cytosol] + Phosphate [cytosol] + Ornithine [cytosol] + H+ [cytosol]

93. Mg2+-importing ATPase (rxn10571_c), EC 3.6.3.2, 7.2.2.m
   H2O [cytosol] + ATP [cytosol] + Mg [extracellular] → ADP [cytosol] + Phosphate [cytosol] + H+ [cytosol] + Mg [cytosol]

94. magnesium transport in/out via permease (no H+) (rxn05616_c), EC 1.A.35.-.-
   Mg [cytosol] ⇌ Mg [extracellular]
   Genes: 888027_._6_._peg_._949

Genes: 888027_._6_._peg_._1544, 888027_._6_._peg_._1562, 888027_._6_._peg_._1559, 888027_._6_._peg_._16, 888027_._6_._peg_._316, 888027_._6_._peg_._1055, 888027_._6_._peg_._1441, 888027_._6_._peg_._1439, 888027_._6_._peg_._1440, 888027_._6_._peg_._1362, 888027_._6_._peg_._1363, 888027_._6_._peg_._1370, 888027_._6_._peg_._1504, 888027_._6_._peg_._1761, 888027_._6_._peg_._1762, 888027_._6_._peg_._198, 888027_._6_._peg_._199, 888027_._6_._peg_._231, 888027_._6_._peg_._286, 888027_._6_._peg_._287, 888027_._6_._peg_._288, 888027_._6_._peg_._290, 888027_._6_._peg_._354, 888027_._6_._peg_._355, 888027_._6_._peg_._356, 888027_._6_._peg_._357, 888027_._6_._peg_._465, 888027_._6_._peg_._467, 888027_._6_._peg_._585, 888027_._6_._peg_._586, 888027_._6_._peg_._619, 888027_._6_._peg_._735, 888027_._6_._peg_._910, 888027_._6_._peg_._89, 888027_._6_._peg_._1336, 888027_._6_._peg_._1246, 888027_._6_._peg_._1247, 888027_._6_._peg_._1032, 888027_._6_._peg_._1731, 888027_._6_._peg_._1825, 888027_._6_._peg_._1826, 888027_._6_._peg_._1827, 888027_._6_._peg_._1828, 888027_._6_._peg_._239, 888027_._6_._peg_._1338, 888027_._6_._peg_._1390, 888027_._6_._peg_._1148, 888027_._6_._peg_._1149, 888027_._6_._peg_._104, 888027_._6_._peg_._102, 888027_._6_._peg_._294, 888027_._6_._peg_._1642, 888027_._6_._peg_._1060, 888027_._6_._peg_._1061, 888027_._6_._peg_._1062, 888027_._6_._peg_._562, 888027_._6_._peg_._462, 888027_._6_._peg_._949, 888027_._6_._peg_._854, 888027_._6_._peg_._1930, 888027_._6_._peg_._1597, 888027_._6_._peg_._614, 888027_._6_._peg_._1742, 888027_._6_._peg_._1537, 888027_._6_._peg_._1929, 888027_._6_._peg_._488, 888027_._6_._peg_._1821, 888027_._6_._peg_._1822, 888027_._6_._peg_._1713, 888027_._6_._peg_._778, 888027_._6_._peg_._812, 888027_._6_._peg_._176, 888027_._6_._peg_._175